Cardiolipin Biosynthesis CL(14:0/14:0/18:0/18:2(9Z,11Z)) (SMP0273303)

Organism: Mus musculus
Category: Metabolite Pathway / Metabolic

Description
Cardiolipin (CL) is an important component of the inner mitochondrial membrane where it constitutes about 20% of the total lipid composition. It is essential for the optimal function of numerous enzymes that are involved in mitochondrial energy metabolism (Wikipedia). Cardiolipin biosynthesis occurs mainly in the mitochondria, but there also exists an alternative synthesis route for CDP-diacylglycerol that takes place in the endoplasmic reticulum. This second route may supplement this pathway. All membrane-localized enzymes are coloured dark green in the image. First, dihydroxyacetone phosphate (or glycerone phosphate) from glycolysis is used by the cytosolic enzyme glycerol-3-phosphate dehydrogenase [NAD(+)] to synthesize sn-glycerol 3-phosphate. Second, the mitochondrial outer membrane enzyme glycerol-3-phosphate acyltransferase esterifies an acyl-group to the sn-1 position of sn-glycerol 3-phosphate to form 1-acyl-sn-glycerol 3-phosphate (lysophosphatidic acid or LPA). Third, the enzyme 1-acyl-sn-glycerol-3-phosphate acyltransferase converts LPA into phosphatidic acid (PA or 1,2-diacyl-sn-glycerol 3-phosphate) by esterifying an acyl-group to the sn-2 position of the glycerol backbone. PA is then transferred to the inner mitochondrial membrane to continue cardiolipin synthesis. Fourth, magnesium-dependent phosphatidate cytidylyltransferase catalyzes the conversion of PA into CDP-diacylglycerol. Fifth, CDP-diacylglycerol--glycerol-3-phosphate 3-phosphatidyltransferase synthesizes phosphatidylglycerophosphate (PGP). Sixth, phosphatidylglycerophosphatase and protein-tyrosine phosphatase dephosphorylates PGP to form phosphatidylglycerol (PG). Last, cardiolipin synthase catalyzes the synthesis of cardiolipin by transferring a phosphatidyl group from a second CDP-diacylglycerol to PG. It requires a divalent metal cation cofactor.

References
PMID 3027100, PMID 3755721, PMID 3015943, PMID 1721057, PMID 16682971, PMID 16141072